1262953.0 (lanl/friendlyNets): Amino sugar and nucleotide sugar metabolism
Organism: Ruminococcus sp. CAG:254
9 reactions and 8 genes.
The model file names no subsystems; reactions are grouped by the subsystem or pathway that their identifiers have in BiGG, VMH, KEGG or MetaCyc, so a group may be only a fragment of its pathway.

- NADP + UDP-MurNAc <-> UDP-N-acetylglucosamine enolpyruvate + NADPH + H+ in the cytosol. UDP-N-acetylmuramate:NADP+ oxidoreductase (EC 1.1.1.158, 1.3.1.98), encoded by CCZ83597.1.
- Chitobiose + H2O -> 2 N-Acetyl-D-glucosamine in the cytosol. chitobiose N-acetylglucosaminohydrolase (EC 3.2.1.52), encoded by CCZ83378.1.
- N-Acetyl-D-glucosamine <-> N-Acetyl-D-mannosamine in the cytosol. N-acetyl-D-glucosamine 2-epimerase (EC 2.7.1.59, 5.1.3.8), encoded by CCZ83425.1.
- D-Glucosamine1-phosphate + Acetyl-CoA -> N-Acetyl-D-glucosamine1-phosphate + CoA + H+ in the cytosol. Acetyl-CoA:D-glucosamine-1-phosphate N-acetyltransferase (EC 2.3.1.157), encoded by CCZ83156.1 and CCZ83156.1.
- UTP + N-Acetyl-D-glucosamine1-phosphate -> PPi + UDP-N-acetylglucosamine in the cytosol. UTP:N-acetyl-alpha-D-glucosamine-1-phosphate uridylyltransferase (EC 2.7.7.23), encoded by (CCZ83156.1 and CCZ83156.1) or CCZ83629.1.
- UDP-N-acetylglucosamine + Phosphoenolpyruvate -> Phosphate + UDP-N-acetylglucosamine enolpyruvate in the cytosol. Phosphoenolpyruvate:UDP-N-acetyl-D-glucosamine 1-carboxyvinyl-transferase (EC 2.5.1.7), encoded by CCZ84405.1 or CCZ83908.1.
- UDP-N-acetylglucosamine -> UDP-N-acetyl-D-galactosamine in the cytosol. UDP-N-acetyl-D-glucosamine 4-epimerase (EC 5.1.3.2, 5.1.3.7), no gene assigned.
- UDP-N-acetylglucosamine -> UDP-N-acetyl-D-mannosamine in the cytosol. UDP-N-acetyl-D-glucosamine 2-epimerase (EC 5.1.3.14), no gene assigned.
- D-Glucosamine1-phosphate <-> D-Glucosamine phosphate in the cytosol. D-Glucosamine 1-phosphate 1,6-phosphomutase (EC 5.4.2.10), encoded by CCZ84218.1.